One subsystem of AGORA2 Campylobacter jejuni subsp jejuni LMG 9217, a genome-scale metabolic model of Campylobacter jejuni subsp jejuni LMG 9217, version 2.01: 4 reactions and 2 genes.

1. Coniferyl aldehyde:NADP oxidoreductase
   Coniferaldehyde + Water + Nicotinamide adenine dinucleotide phosphate <=> Ferulate + 2 proton + Nicotinamide adenine dinucleotide phosphate - reduced  (cytosol)
   Genes: WP_002854989.1 or CJE140_RS08155

2. Coniferyl aldehyde:NAD oxidoreductase
   Coniferaldehyde + Water + Nicotinamide adenine dinucleotide <=> Ferulate + 2 proton + Nicotinamide adenine dinucleotide - reduced  (cytosol)
   Genes: WP_002854989.1 or CJE140_RS08155

3. sinapoyl aldehyde:NADP oxidoreductase
   Water + Nicotinamide adenine dinucleotide phosphate + Sinapaldehyde <=> 2 proton + Nicotinamide adenine dinucleotide phosphate - reduced + Sinapate  (cytosol)
   Genes: CJE140_RS08155 or WP_002854989.1

4. sinapoyl aldehyde:NAD oxidoreductase
   Water + Nicotinamide adenine dinucleotide + Sinapaldehyde <=> 2 proton + Nicotinamide adenine dinucleotide - reduced + Sinapate  (cytosol)
   Genes: WP_002854989.1 or CJE140_RS08155

Subsystem: Phenylpropanoid biosynthesis